One subsystem of Serratia_liquefaciens_S45_bc45__testmultiplegenomes_RAST_fbamodel_SEED_model (TheMEMOLab/SalmonMicrobialGenomeAtlas_SMGA), a genome-scale metabolic model of Serratia liquefaciens: 6 reactions and 6 genes.
The model file names no subsystems; reactions are grouped by the subsystem or pathway that their identifiers have in BiGG, VMH, KEGG or MetaCyc, so a group may be only a fragment of its pathway.

reaction | equation | compartment | EC | gene rule | PMID
adenylyltransferase and sulfurtransferase MOCS3 | PPi + Carboxyadenylated-MPT-synthases -> ATP + MPT Synthases | cytosol_0 | 2.7.7.80 | Serratia_liquefaciens_S45_bc45__testmultiplegenomes.RAST.CDS.243 | -
thiocarboxylated molybdopterin synthase cyclic pyranopterin monophosphate sulfurtransferase | Molybdopterin + 2 MPT Synthases -> H2O + 8-amino-2,12,12-trihydroxy-4,4a,5a,6,9,10,11,11a,12,12a-decahydro-[1,3,2]dioxaphosphinino[4',5':5,6]pyrano[3,2-g]pteridine 2-oxide + 2 Thiocarboxylated-MPT-synthases | cytosol_0 | 2.8.1.12 | Serratia_liquefaciens_S45_bc45__testmultiplegenomes.RAST.CDS.513 | -
rxn45996_c0 | H2O + (8S)-3',8-cyclo-7,8-dihydroguanosine 5'-triphosphate <-> PPi + 8-amino-2,12,12-trihydroxy-4,4a,5a,6,9,10,11,11a,12,12a-decahydro-[1,3,2]dioxaphosphinino[4',5':5,6]pyrano[3,2-g]pteridine 2-oxide | cytosol_0 | 4.6.1.17 | Serratia_liquefaciens_S45_bc45__testmultiplegenomes.RAST.CDS.515 | -
rxn45425_c0 | S-Adenosyl-L-methionine + GTP + A(H2) <-> L-Methionine + H+ + 5'-Deoxyadenosine + an oxidized electron carrier + (8S)-3',8-cyclo-7,8-dihydroguanosine 5'-triphosphate | cytosol_0 | 4.1.99.22 | Serratia_liquefaciens_S45_bc45__testmultiplegenomes.RAST.CDS.517 | -
ATP:molybdopterin adenylyltransferase | ATP + Molybdopterin <-> PPi + 5'-O-{[({[(5aR,8R,9aR)-2-amino-4-oxo-6-sulfanyl-7-sulfido-3,5,5a,8,9a,10-hexahydro-4H-pyrano[3,2-g]pteridin-8-yl]methoxy}phosphinato)oxy]phosphinato}adenosine | cytosol_0 | 2.7.7.75 | Serratia_liquefaciens_S45_bc45__testmultiplegenomes.RAST.CDS.1225 | -
adenylyl molybdopterin molybdate molybdate transferase AMP forming | H+ + Molybdate + 5'-O-{[({[(5aR,8R,9aR)-2-amino-4-oxo-6-sulfanyl-7-sulfido-3,5,5a,8,9a,10-hexahydro-4H-pyrano[3,2-g]pteridin-8-yl]methoxy}phosphinato)oxy]phosphinato}adenosine -> H2O + AMP + Mo-molybdopterin | cytosol_0 | 2.10.1.1 | Serratia_liquefaciens_S45_bc45__testmultiplegenomes.RAST.CDS.242 | -

Genes: Serratia_liquefaciens_S45_bc45__testmultiplegenomes.RAST.CDS.243, Serratia_liquefaciens_S45_bc45__testmultiplegenomes.RAST.CDS.517, Serratia_liquefaciens_S45_bc45__testmultiplegenomes.RAST.CDS.515, Serratia_liquefaciens_S45_bc45__testmultiplegenomes.RAST.CDS.242, Serratia_liquefaciens_S45_bc45__testmultiplegenomes.RAST.CDS.513, Serratia_liquefaciens_S45_bc45__testmultiplegenomes.RAST.CDS.1225

Subsystem: molybdenum cofactor biosynthesis